One subsystem of bin.3.permissive (franciscozorrilla/metaGEM), a genome-scale metabolic model of an organism or community that the file does not name: 4 reactions and 4 genes.
The model file names no subsystems; reactions are grouped by the subsystem or pathway that their identifiers have in BiGG, VMH, KEGG or MetaCyc, so a group may be only a fragment of its pathway.

1. ATP synthase (four protons for one ATP) (periplasm), EC 3.6.3.14
   ADP [cytosol] + Phosphate [cytosol] + 4 H+ [periplasm] → ATP [cytosol] + 3 H+ [cytosol] + H2O [cytosol]
   Genes: NODE_106_length_4032_cov_4_278099 or (NODE_141_length_3441_cov_3_757826 and NODE_16_length_8660_cov_3_483207)

2. Cytochrome oxidase bd (menaquinol-8: 2 protons) (periplasm)
   2 H+ [cytosol] + Menaquinol 8 [cytosol] + 0.5 O2 [cytosol] → H2O [cytosol] + Menaquinone 8 [cytosol] + 2 H+ [periplasm]
   Genes: NODE_319_length_1918_cov_3_807837

3. Dimethyl sulfoxide reductase (Demethylmenaquinol 8)
   2-Demethylmenaquinol 8 [cytosol] + Dimethyl sulfoxide [extracellular space] → 2-Demethylmenaquinone 8 [cytosol] + Dimethyl sulfide [extracellular space] + H2O [extracellular space]

4. Thioredoxin reductase (NADPH), EC 1.8.1.9
   H+ + NADPH + Oxidized thioredoxin → NADP+ + Reduced thioredoxin  (cytosol)

Subsystem: Oxidative Phosphorylation